Cardiolipin Biosynthesis CL(16:0/22:5(4Z,7Z,10Z,13Z,16Z)/16:0/14:0) (SMP0207840)

Organism: Homo sapiens
Category: Metabolite Pathway / Metabolic

Reactions among these elements:
1. Dihydroxyacetone phosphate + NADH => Glycerol 3-phosphate + NAD; catalysed by Glycerol-3-phosphate dehydrogenase [NAD(+)], cytoplasmic (GPD1)
2. LysoPA(16:0/0:0) + Osbondoyl-CoA => PA(16:0/22:5(4Z,7Z,10Z,13Z,16Z)) + Coenzyme A; catalysed by 1-Acyl-sn-glycerol-3-phosphate acyltransferase epsilon (AGPAT5)
3. Cytidine triphosphate + PA(16:0/22:5(4Z,7Z,10Z,13Z,16Z)) => Pyrophosphate + CDP-DG(16:0/22:5(4Z,7Z,10Z,13Z,16Z)); catalysed by Phosphatidate cytidylyltransferase 2 (CDS2)
4. CDP-DG(16:0/22:5(4Z,7Z,10Z,13Z,16Z)) + Glycerol 3-phosphate => PGP(16:0/22:5(4Z,7Z,10Z,13Z,16Z)) + Cytidine monophosphate; catalysed by CDP-diacylglycerol--glycerol-3-phosphate 3-phosphatidyltransferase, mitochondrial (PGS1)

Proteins:
Glycerol-3-phosphate dehydrogenase [NAD(+)], cytoplasmic (GPD1, P21695); 1-Acyl-sn-glycerol-3-phosphate acyltransferase epsilon (AGPAT5, Q9NUQ2); Phosphatidate cytidylyltransferase 2 (CDS2, O95674); CDP-diacylglycerol--glycerol-3-phosphate 3-phosphatidyltransferase, mitochondrial (PGS1, Q32NB8); Phosphatidylglycerophosphatase and protein-tyrosine phosphatase 1 (PTPMT1, Q8WUK0); Cardiolipin synthase (CRLS1, Q9UJA2); Glycerol-3-phosphate acyltransferase

Genes in the diagram:
GPAM

Metabolites:
CDP-DG(16:0/14:0); CDP-DG(16:0/22:5(4Z,7Z,10Z,13Z,16Z)); Coenzyme A; Cytidine monophosphate; Cytidine triphosphate; Dihydroxyacetone phosphate; Glycerol 3-phosphate; Hydrogen Ion; LysoPA(16:0/0:0); NAD; NADH; Osbondoyl-CoA; PA(16:0/22:5(4Z,7Z,10Z,13Z,16Z)); PG(16:0/16:0); PGP(16:0/22:5(4Z,7Z,10Z,13Z,16Z)); Phosphate; Pyrophosphate; Water

Summary:
Cardiolipin (CL) is an important component of the inner mitochondrial membrane where it constitutes about 20% of the total lipid composition. It is essential for the optimal function of numerous enzymes that are involved in mitochondrial energy metabolism (Wikipedia). Cardiolipin biosynthesis occurs mainly in the mitochondria, but there also exists an alternative synthesis route for CDP-diacylglycerol that takes place in the endoplasmic reticulum. This second route may supplement this pathway. All membrane-localized enzymes are coloured dark green in the image. First, dihydroxyacetone phosphate (or glycerone phosphate) from glycolysis is used by the cytosolic enzyme glycerol-3-phosphate dehydrogenase [NAD(+)] to synthesize sn-glycerol 3-phosphate. Second, the mitochondrial outer membrane enzyme glycerol-3-phosphate acyltransferase esterifies an acyl-group to the sn-1 position of sn-glycerol 3-phosphate to form 1-acyl-sn-glycerol 3-phosphate (lysophosphatidic acid or LPA). Third, the enzyme 1-acyl-sn-glycerol-3-phosphate acyltransferase converts LPA into phosphatidic acid (PA or 1,2-diacyl-sn-glycerol 3-phosphate) by esterifying an acyl-group to the sn-2 position of the glycerol backbone. PA is then transferred to the inner mitochondrial membrane to continue cardiolipin synthesis. Fourth, magnesium-dependent phosphatidate cytidylyltransferase catalyzes the conversion of PA into CDP-diacylglycerol. Fifth, CDP-diacylglycerol--glycerol-3-phosphate 3-phosphatidyltransferase synthesizes phosphatidylglycerophosphate (PGP). Sixth, phosphatidylglycerophosphatase and protein-tyrosine phosphatase dephosphorylates PGP to form phosphatidylglycerol (PG). Last, cardiolipin synthase catalyzes the synthesis of cardiolipin by transferring a phosphatidyl group from a second CDP-diacylglycerol to PG. It requires a divalent metal cation cofactor.

References:
PMID 16678169, PMID 21173190, PMID 22409430, PMID 16460752, PMID 24549054, PMID 7772607, PMID 14702039, PMID 17974005